PHAs Metabolism in an organism or community that the file does not name
Subsystem of SRR9205943.asm1 (Gibbons-Lab/2021_microbiome_course_data), a genome-scale metabolic model of an organism or community that the file does not name. It holds 95 reactions and 3 genes.
The model file names no subsystems; reactions are grouped by the subsystem or pathway that their identifiers have in BiGG, VMH, KEGG or MetaCyc, so a group may be only a fragment of its pathway.

1. 3 Hydroxyacyl ACPCoA Transacylase
   (R)-3-Hydroxyoctanoyl-[acyl-carrier protein] + Coenzyme A <=> Acyl carrier protein + (R)-Hydroxyoctanoyl-CoA  (cytosol)

2. 3 hydroxyacyl Coa dehydratase   3R  3 hydroxyoctanoyl CoA
   (R)-Hydroxyoctanoyl-CoA <=> H2O + Trans-Oct-2-enoyl-CoA  (cytosol)
   Genes: k141_40_3

3. R hydroxy acyl CoA thioesterase  C80
   (R)-Hydroxyoctanoyl-CoA + H2O => 3 hydroxyoctanoic acid + Coenzyme A + H+  (cytosol)

4. R 3 Hydroxyacid Acyl CoA Synthetase  C80
   3 hydroxyoctanoic acid + ATP + Coenzyme A => (R)-Hydroxyoctanoyl-CoA + AMP + Diphosphate  (cytosol)
   Genes: k141_627_18

5. 3R  3 Hydroxyacyl CoANADP oxidoreductase, EC 1.1.1.36
   3-Oxooctanoyl-CoA + H+ + Nicotinamide adenine dinucleotide phosphate - reduced <=> (R)-Hydroxyoctanoyl-CoA + Nicotinamide adenine dinucleotide phosphate  (cytosol)
   Genes: k141_558_8

6. R 3 Hydroxyacid Acyl CoA Synthetase  C40
   ATP + (R)-3-Hydroxybutanoate + Coenzyme A => (R)-3-Hydroxybutyryl-CoA + AMP + Diphosphate  (cytosol)
   Genes: k141_627_18

7. 3R  3 Hydroxyacyl CoANADP oxidoreductase, EC 1.1.1.36
   3-Oxodecanoyl-CoA + H+ + Nicotinamide adenine dinucleotide phosphate - reduced <=> (R)-Hydroxydecanoyl-CoA + Nicotinamide adenine dinucleotide phosphate  (cytosol)
   Genes: k141_558_8

8. 3 hydroxyacyl Coa dehydratase   3R  3 hydroxydecanoyl CoA
   (R)-Hydroxydecanoyl-CoA <=> Trans-Dec-2-enoyl-CoA + H2O  (cytosol)
   Genes: k141_40_3

9. R hydroxy acyl CoA thioesterase  C100
   (R)-Hydroxydecanoyl-CoA + H2O => 3 hydroxydecanoic acid + Coenzyme A + H+  (cytosol)

10. R 3 Hydroxyacid Acyl CoA Synthetase  C100
   3 hydroxydecanoic acid + ATP + Coenzyme A => (R)-Hydroxydecanoyl-CoA + AMP + Diphosphate  (cytosol)
   Genes: k141_627_18

11. 3R  3 Hydroxyacyl CoANADP oxidoreductase
   3 oxo 4Z decenoyl CoA + H+ + Nicotinamide adenine dinucleotide phosphate - reduced <=> 3 Hydroxy 4Z decenoyl CoA + Nicotinamide adenine dinucleotide phosphate  (cytosol)
   Genes: k141_558_8

12. 3 hydroxyacyl Coa dehydratase   R  3 hydroxy  4Z  decenyl CoA
   3 Hydroxy 4Z decenoyl CoA <=> 2 trans 4 cis decadienoyl CoA + H2O  (cytosol)
   Genes: k141_40_3

13. R hydroxy phenyl acyl CoA thioesterase  C101
   3 Hydroxy 4Z decenoyl CoA + H2O => 3 Hydroxy 4Z decenic acid + Coenzyme A + H+  (cytosol)

14. R 3 Hydroxyacid Acyl CoA Synthetase  C101
   3 Hydroxy 4Z decenic acid + ATP + Coenzyme A => 3 Hydroxy 4Z decenoyl CoA + AMP + Diphosphate  (cytosol)
   Genes: k141_627_18

15. R  Hydroxyacyl CoANADP oxidoreductase
   3-Oxododecanoyl-CoA + H+ + Nicotinamide adenine dinucleotide phosphate - reduced <=> (R)-3-Hydroxydodecanoyl-CoA + Nicotinamide adenine dinucleotide phosphate  (cytosol)
   Genes: k141_558_8

16. 3 hydroxyacyl Coa dehydratase   3R  3 hydroxydodecanoyl CoA
   (R)-3-Hydroxydodecanoyl-CoA <=> Trans-Dodec-2-enoyl-CoA + H2O  (cytosol)
   Genes: k141_40_3

17. R hydroxy acyl CoA thioesterase  C120
   (R)-3-Hydroxydodecanoyl-CoA + H2O => 3 Hydroxydodecanoic acid + Coenzyme A + H+  (cytosol)

18. R 3 Hydroxyacid Acyl CoA Synthetase  C120
   3 Hydroxydodecanoic acid + ATP + Coenzyme A => (R)-3-Hydroxydodecanoyl-CoA + AMP + Diphosphate  (cytosol)
   Genes: k141_627_18

19. R  Hydroxyacyl CoANADP oxidoreductase
   3 oxo 5Z dodedecenyl CoA + H+ + Nicotinamide adenine dinucleotide phosphate - reduced <=> (R)-Hydroxydodecanoyl-5-en-CoA + Nicotinamide adenine dinucleotide phosphate  (cytosol)
   Genes: k141_558_8

20. 3 hydroxyacyl Coa dehydratase   3R  3 hydroxy  5Z  dodedecenyl CoA
   (R)-Hydroxydodecanoyl-5-en-CoA <=> Trans cis dodedeca 2 5 dienoyl CoA + H2O  (cytosol)
   Genes: k141_40_3

21. R hydroxy acyl CoA thioesterase  C121
   (R)-Hydroxydodecanoyl-5-en-CoA + H2O => 3 Hydroxydodecanoic 5 en acid + Coenzyme A + H+  (cytosol)

22. R 3 Hydroxyacid Acyl CoA Synthetase  C121
   3 Hydroxydodecanoic 5 en acid + ATP + Coenzyme A => (R)-Hydroxydodecanoyl-5-en-CoA + AMP + Diphosphate  (cytosol)
   Genes: k141_627_18

23. R  Hydroxyacyl CoANADP oxidoreductase
   3 oxo 6Z dodedecenyl CoA + H+ + Nicotinamide adenine dinucleotide phosphate - reduced <=> 3 hydroxy 6Z dodedecenyl CoA + Nicotinamide adenine dinucleotide phosphate  (cytosol)
   Genes: k141_558_8

24. 3 hydroxyacyl Coa dehydratase   R  3 hydroxy  6Z  dodedecenyl CoA
   3 hydroxy 6Z dodedecenyl CoA <=> Trans cis dodedec 2 6 dienoyl CoA + H2O  (cytosol)
   Genes: k141_40_3

25. R hydroxy acyl CoA thioesterase  C121d6
   3 hydroxy 6Z dodedecenyl CoA + H2O => 3 Hydroxydodecanoic 6 en acid + Coenzyme A + H+  (cytosol)

26. R 3 Hydroxyacid Acyl CoA Synthetase  C121d6
   3 Hydroxydodecanoic 6 en acid + ATP + Coenzyme A => 3 hydroxy 6Z dodedecenyl CoA + AMP + Diphosphate  (cytosol)
   Genes: k141_627_18

27. 3R  3 Hydroxyacyl CoANADP oxidoreductase, EC 1.1.1.36
   3-Oxotetradecanoyl-CoA + H+ + Nicotinamide adenine dinucleotide phosphate - reduced <=> (R)-3-hydroxytetradecanoyl-coa + Nicotinamide adenine dinucleotide phosphate  (cytosol)
   Genes: k141_558_8

28. 3 hydroxyacyl Coa dehydratase   3R  3 hydroxytetradecanoyl CoA
   (R)-3-hydroxytetradecanoyl-coa <=> H2O + Trans-Tetradec-2-enoyl-CoA  (cytosol)
   Genes: k141_40_3

29. R hydroxy acyl CoA thioesterase  C140
   (R)-3-hydroxytetradecanoyl-coa + H2O => 3 Hydroxytetradecanoic acid + Coenzyme A + H+  (cytosol)

30. R 3 Hydroxyacid Acyl CoA Synthetase  C140
   3 Hydroxytetradecanoic acid + ATP + Coenzyme A => (R)-3-hydroxytetradecanoyl-coa + AMP + Diphosphate  (cytosol)
   Genes: k141_627_18

31. R  Hydroxyacyl CoANADP oxidoreductase
   3 oxo 5Z tetradecenyl CoA + H+ + Nicotinamide adenine dinucleotide phosphate - reduced <=> 3 hydroxy 5Z tetradecenyl CoA + Nicotinamide adenine dinucleotide phosphate  (cytosol)
   Genes: k141_558_8

32. 3 hydroxyacyl Coa dehydratase   3R  3 hydroxy  5Z  tetradecenyl CoA
   3 hydroxy 5Z tetradecenyl CoA <=> H2O + Trans cis tetradeca 2 5 dienoyl CoA  (cytosol)
   Genes: k141_40_3

33. R hydroxy acyl CoA thioesterase  C141
   3 hydroxy 5Z tetradecenyl CoA + H2O => 3 hydroxy 5Z tetradecenic acid + Coenzyme A + H+  (cytosol)

34. R 3 Hydroxyacid Acyl CoA Synthetase  C141
   3 hydroxy 5Z tetradecenic acid + ATP + Coenzyme A => 3 hydroxy 5Z tetradecenyl CoA + AMP + Diphosphate  (cytosol)
   Genes: k141_627_18

35. R  Hydroxyacyl CoANADP oxidoreductase
   3 oxo 7Z tetradecenyl CoA + H+ + Nicotinamide adenine dinucleotide phosphate - reduced <=> (R)-3-hydroxy-cis-myristol-7-eoyl-CoA + Nicotinamide adenine dinucleotide phosphate  (cytosol)
   Genes: k141_558_8

36. 3 hydroxyacyl Coa dehydratase   3R  3 hydroxy  7Z  tetradecenyl CoA
   (R)-3-hydroxy-cis-myristol-7-eoyl-CoA <=> H2O + Trans cis tetradeca 2 7 dienoyl CoA  (cytosol)
   Genes: k141_40_3

37. R hydroxy acyl CoA thioesterase  C141
   (R)-3-hydroxy-cis-myristol-7-eoyl-CoA + H2O => 3 hydroxy cis myristol 7 en + Coenzyme A + H+  (cytosol)

38. R 3 Hydroxyacid Acyl CoA Synthetase  C141
   3 hydroxy cis myristol 7 en + ATP + Coenzyme A => (R)-3-hydroxy-cis-myristol-7-eoyl-CoA + AMP + Diphosphate  (cytosol)
   Genes: k141_627_18

39. R  Hydroxyacyl CoANADP oxidoreductase
   3 oxo 5Z 8Z tetradec dienyl CoA + H+ + Nicotinamide adenine dinucleotide phosphate - reduced <=> 3 hydroxy 5Z 8Z tetradecedienyl CoA + Nicotinamide adenine dinucleotide phosphate  (cytosol)
   Genes: k141_558_8

40. 3 hydroxyacyl Coa dehydratase   3R  3 hydroxy 5Z 8Z  tetradecedienyl CoA
   3 hydroxy 5Z 8Z tetradecedienyl CoA <=> H2O + Trans cis cis tetradec 2 5 8 trienoyl CoA  (cytosol)
   Genes: k141_40_3

41. R hydroxy acyl CoA thioesterase  C142
   3 hydroxy 5Z 8Z tetradecedienyl CoA + H2O => 3 hydroxy 5Z 8Z tetradecedienic acid + Coenzyme A + H+  (cytosol)

42. R 3 Hydroxyacid Acyl CoA Synthetase  C142
   3 hydroxy 5Z 8Z tetradecedienic acid + ATP + Coenzyme A => 3 hydroxy 5Z 8Z tetradecedienyl CoA + AMP + Diphosphate  (cytosol)
   Genes: k141_627_18

43. 3R  3 Hydroxyacyl CoANADP oxidoreductase, EC 1.1.1.36
   3-Oxohexanoyl-CoA + H+ + Nicotinamide adenine dinucleotide phosphate - reduced <=> (R)-Hydroxyhexanoyl-CoA + Nicotinamide adenine dinucleotide phosphate  (cytosol)
   Genes: k141_558_8

44. 3 hydroxyacyl Coa dehydratase   3R  3 hydroxyhexanoyl CoA
   (R)-Hydroxyhexanoyl-CoA <=> H2O + Trans-Hex-2-enoyl-CoA  (cytosol)
   Genes: k141_40_3

45. R hydroxy acyl CoA thioesterase  C60
   (R)-Hydroxyhexanoyl-CoA + H2O => 3 hydroxyhexanoic acid + Coenzyme A + H+  (cytosol)

46. R 3 Hydroxyacid Acyl CoA Synthetase  C60
   3 hydroxyhexanoic acid + ATP + Coenzyme A => (R)-Hydroxyhexanoyl-CoA + AMP + Diphosphate  (cytosol)
   Genes: k141_627_18

47. 3R  3 Hydroxyacyl CoANADP oxidoreductase
   3 oxoheptanoyl CoA + H+ + Nicotinamide adenine dinucleotide phosphate - reduced <=> 3 Hydroxyheptanoyl CoA + Nicotinamide adenine dinucleotide phosphate  (cytosol)
   Genes: k141_558_8

48. 3 hydroxyacyl Coa dehydratase   3R  3 hydroxyheptanoyl CoA
   3 Hydroxyheptanoyl CoA <=> H2O + Hep 2 enoyl CoA  (cytosol)
   Genes: k141_40_3

49. R hydroxy acyl CoA thioesterase  C70
   3 Hydroxyheptanoyl CoA + H2O => 3 hydroxyheptanoic acid + Coenzyme A + H+  (cytosol)

50. R 3 Hydroxyacid Acyl CoA Synthetase  C70
   3 hydroxyheptanoic acid + ATP + Coenzyme A => 3 Hydroxyheptanoyl CoA + AMP + Diphosphate  (cytosol)
   Genes: k141_627_18

51. 3R  3 Hydroxyacyl CoANADP oxidoreductase
   3 Oxononanoyl CoA + H+ + Nicotinamide adenine dinucleotide phosphate - reduced <=> 3 Hydroxynonanoyl CoA + Nicotinamide adenine dinucleotide phosphate  (cytosol)
   Genes: k141_558_8

52. 3 hydroxyacyl Coa dehydratase   3R  3 hydroxynonanoyl CoA
   3 Hydroxynonanoyl CoA <=> H2O + Nona 2 enoyl CoA  (cytosol)
   Genes: k141_40_3

53. R hydroxy acyl CoA thioesterase  C90
   3 Hydroxynonanoyl CoA + H2O => 3 hydroxynonanoic acid + Coenzyme A + H+  (cytosol)

54. R 3 Hydroxyacid Acyl CoA Synthetase  C90
   3 hydroxynonanoic acid + ATP + Coenzyme A => 3 Hydroxynonanoyl CoA + AMP + Diphosphate  (cytosol)
   Genes: k141_627_18

55. R  Hydroxyacyl CoANADP oxidoreductase
   3 Oxophenyldecanoyl CoA + H+ + Nicotinamide adenine dinucleotide phosphate - reduced <=> 3 Hydroxyphenyldecanoyl CoA + Nicotinamide adenine dinucleotide phosphate  (cytosol)
   Genes: k141_558_8

56. 3 hydroxyacyl Coa dehydratase   3R  3 hydroxyphenyldecanoyl CoA
   3 Hydroxyphenyldecanoyl CoA <=> H2O + Phenyl deca 2 enoyl CoA  (cytosol)
   Genes: k141_40_3

57. R hydroxy phenyl acyl CoA thioesterase  Phenyl C100
   3 Hydroxyphenyldecanoyl CoA + H2O => 3 Hydroxy 10 phenyldecanoic acid + Coenzyme A + H+  (cytosol)

58. R 3 Hydroxyacid Acyl CoA Synthetase  Phenyl C100
   3 Hydroxy 10 phenyldecanoic acid + ATP + Coenzyme A => 3 Hydroxyphenyldecanoyl CoA + AMP + Diphosphate  (cytosol)
   Genes: k141_627_18

59. R  Hydroxyacyl CoANADP oxidoreductase
   3 Oxophenylbutanoyl CoA + H+ + Nicotinamide adenine dinucleotide phosphate - reduced <=> 3 Hydroxyphenylbutanoyl CoA + Nicotinamide adenine dinucleotide phosphate  (cytosol)
   Genes: k141_558_8

60. 3 hydroxyacyl Coa dehydratase   3R  3 hydroxyphenylbutanoyl CoA
   3 Hydroxyphenylbutanoyl CoA <=> H2O + 4 Phenyl but 2 enoyl CoA  (cytosol)
   Genes: k141_40_3

61. R hydroxy phenyl acyl CoA thioesterase  Phenyl C40
   3 Hydroxyphenylbutanoyl CoA + H2O => 3 Hydroxyphenylbutanoic acid + Coenzyme A + H+  (cytosol)

62. R 3 Hydroxyacid Acyl CoA Synthetase  Phenyl C40
   3 Hydroxyphenylbutanoic acid + ATP + Coenzyme A => 3 Hydroxyphenylbutanoyl CoA + AMP + Diphosphate  (cytosol)
   Genes: k141_627_18

63. R  Hydroxyacyl CoANADP oxidoreductase
   3 Oxophenylpentanoyl CoA + H+ + Nicotinamide adenine dinucleotide phosphate - reduced <=> 3 Hydroxyphenylpentanoyl CoA + Nicotinamide adenine dinucleotide phosphate  (cytosol)
   Genes: k141_558_8

64. 3 hydroxyacyl Coa dehydratase   3R  3 hydroxyphenylpentanoyl CoA
   3 Hydroxyphenylpentanoyl CoA <=> H2O + Phenyl pent 2 enoyl CoA  (cytosol)
   Genes: k141_40_3

65. R hydroxy phenyl acyl CoA thioesterase  Phenyl C50
   3 Hydroxyphenylpentanoyl CoA + H2O => 3 Hydroxy 5 phenylpentanoic acic + Coenzyme A + H+  (cytosol)

66. R 3 Hydroxyacid Acyl CoA Synthetase  Phenyl C50
   3 Hydroxy 5 phenylpentanoic acic + ATP + Coenzyme A => 3 Hydroxyphenylpentanoyl CoA + AMP + Diphosphate  (cytosol)
   Genes: k141_627_18

67. R  Hydroxyacyl CoANADP oxidoreductase
   3 Oxophenylhexanoyl CoA + H+ + Nicotinamide adenine dinucleotide phosphate - reduced <=> 3 Hydroxyphenylhexanoyl CoA + Nicotinamide adenine dinucleotide phosphate  (cytosol)
   Genes: k141_558_8

68. 3 hydroxyacyl Coa dehydratase   3R  3 hydroxyphenylhexanoyl CoA
   3 Hydroxyphenylhexanoyl CoA <=> H2O + Phenyl hexa 2 enoyl CoA  (cytosol)
   Genes: k141_40_3

69. R hydroxy phenyl acyl CoA thioesterase  Phenyl C60
   3 Hydroxyphenylhexanoyl CoA + H2O => 3 Hydroxy 6 phenylhexanoic acid + Coenzyme A + H+  (cytosol)

70. R 3 Hydroxyacid Acyl CoA Synthetase  Phenyl C60
   3 Hydroxy 6 phenylhexanoic acid + ATP + Coenzyme A => 3 Hydroxyphenylhexanoyl CoA + AMP + Diphosphate  (cytosol)
   Genes: k141_627_18

71. R  Hydroxyacyl CoANADP oxidoreductase
   3 Oxophenylheptanoyl CoA + H+ + Nicotinamide adenine dinucleotide phosphate - reduced <=> 3 Hydroxyphenylheptanoyl CoA + Nicotinamide adenine dinucleotide phosphate  (cytosol)
   Genes: k141_558_8

72. 3 hydroxyacyl Coa dehydratase   3R  3 hydroxyphenylheptanoyl CoA
   3 Hydroxyphenylheptanoyl CoA <=> H2O + Phenyl hepta 2 enoyl CoA  (cytosol)
   Genes: k141_40_3

73. R hydroxy phenyl acyl CoA thioesterase  Phenyl C70
   3 Hydroxyphenylheptanoyl CoA + H2O => 3 Hydroxy 7 phenylheptanoic acid + Coenzyme A + H+  (cytosol)

74. R 3 Hydroxyacid Acyl CoA Synthetase  Phenyl C70
   3 Hydroxy 7 phenylheptanoic acid + ATP + Coenzyme A => 3 Hydroxyphenylheptanoyl CoA + AMP + Diphosphate  (cytosol)
   Genes: k141_627_18

75. R  Hydroxyacyl CoANADP oxidoreductase
   3 Oxophenyloctanoyl CoA + H+ + Nicotinamide adenine dinucleotide phosphate - reduced <=> 3 Hydroxyphenyloctanoyl CoA + Nicotinamide adenine dinucleotide phosphate  (cytosol)
   Genes: k141_558_8

76. 3 hydroxyacyl Coa dehydratase   3R  3 hydroxyphenyloctanoyl CoA
   3 Hydroxyphenyloctanoyl CoA <=> H2O + Phenyl octa 2 enoyl CoA  (cytosol)
   Genes: k141_40_3

77. R hydroxy phenyl acyl CoA thioesterase  Phenyl C80
   3 Hydroxyphenyloctanoyl CoA + H2O => 3 Hydroxy 8 phenyloctanoic acid + Coenzyme A + H+  (cytosol)

78. R 3 Hydroxyacid Acyl CoA Synthetase  Phenyl C80
   3 Hydroxy 8 phenyloctanoic acid + ATP + Coenzyme A => 3 Hydroxyphenyloctanoyl CoA + AMP + Diphosphate  (cytosol)
   Genes: k141_627_18

79. R  Hydroxyacyl CoANADP oxidoreductase
   3 Oxophenylnonanoyl CoA + H+ + Nicotinamide adenine dinucleotide phosphate - reduced <=> 3 Hydroxyphenylnonanoyl CoA + Nicotinamide adenine dinucleotide phosphate  (cytosol)
   Genes: k141_558_8

80. 3 hydroxyacyl Coa dehydratase   3R  3 hydroxyphenylnonanoyl CoA
   3 Hydroxyphenylnonanoyl CoA <=> H2O + Phenyl nona 2 enoyl CoA  (cytosol)
   Genes: k141_40_3

81. R hydroxy phenyl acyl CoA thioesterase  Phenyl C90
   3 Hydroxyphenylnonanoyl CoA + H2O => 3 Hydroxy 9 phenylnonanoic acid + Coenzyme A + H+  (cytosol)

82. R 3 Hydroxyacid Acyl CoA Synthetase  Phenyl C90
   3 Hydroxy 9 phenylnonanoic acid + ATP + Coenzyme A => 3 Hydroxyphenylnonanoyl CoA + AMP + Diphosphate  (cytosol)
   Genes: k141_627_18

83. R  Hydroxyacyl CoANADP oxidoreductase
   3 Oxo 6 acetylthiohexanoyl CoA + H+ + Nicotinamide adenine dinucleotide phosphate - reduced <=> 3 Hydroxy 6 acetylthiohexanoyl CoA + Nicotinamide adenine dinucleotide phosphate  (cytosol)
   Genes: k141_558_8

84. 3 hydroxyacyl Coa dehydratase   3R  3 hydroxy 6 acetylthiohexanoyl CoA
   3 Hydroxy 6 acetylthiohexanoyl CoA <=> 6 acetylthiohex 2 enoyl CoA + H2O  (cytosol)
   Genes: k141_40_3

85. R hydroxy acetylthio acyl CoA thioesterase  Acetylthio C60
   3 Hydroxy 6 acetylthiohexanoyl CoA + H2O => 3 Hydroxy 6acetylthiohexanoic acid + Coenzyme A + H+  (cytosol)

86. R 3 Hydroxyacid Acyl CoA Synthetase  Acetylthio C60
   3 Hydroxy 6acetylthiohexanoic acid + ATP + Coenzyme A => 3 Hydroxy 6 acetylthiohexanoyl CoA + AMP + Diphosphate  (cytosol)
   Genes: k141_627_18

87. R 3 Hydroxyacid Acyl CoA Synthetase  C160
   3 Hydroxyhexadecanoic acid + ATP + Coenzyme A => 3 Hydroxyhexadecanoyl CoA + AMP + Diphosphate  (cytosol)
   Genes: k141_627_18

88. 3 hydroxyacyl Coa dehydratase   3R  3 hydroxyhexadecanoyl CoA
   3 Hydroxyhexadecanoyl CoA <=> H2O + Trans-Hexadec-2-enoyl-CoA  (cytosol)
   Genes: k141_40_3

89. R hydroxy acyl CoA thioesterase  C160
   3 Hydroxyhexadecanoyl CoA + H2O => 3 Hydroxyhexadecanoic acid + Coenzyme A + H+  (cytosol)

90. R 3 Hydroxyacid Acyl CoA Synthetase  C50
   3 Hydroxypentanoic acid + ATP + Coenzyme A => 3 Hydroxpypentoyl CoA + AMP + Diphosphate  (cytosol)
   Genes: k141_627_18

91. 3 hydroxyacyl Coa dehydratase   3R  3 hydroxypentanoyl CoA
   3 Hydroxpypentoyl CoA <=> H2O + Pent-2-enoyl-CoA  (cytosol)
   Genes: k141_40_3

92. R hydroxy acyl CoA thioesterase  C50
   3 Hydroxpypentoyl CoA + H2O => 3 Hydroxypentanoic acid + Coenzyme A + H+  (cytosol)

93. R 3 Hydroxyacid Acyl CoA Synthetase  Acetylthio C40
   3 Hydroxy 4 acetylthiobutanoic acid + ATP + Coenzyme A => 3 Hydroxy 4 acetylthiobutanyl CoA + AMP + Diphosphate  (cytosol)
   Genes: k141_627_18

94. 3 hydroxyacyl Coa dehydratase   3R  3 hydroxy 4 acetylthiobutanoyl CoA
   3 Hydroxy 4 acetylthiobutanyl CoA <=> 4 acetylthiobut 2 enoyl CoA + H2O  (cytosol)
   Genes: k141_40_3

95. R hydroxy acetylthio acyl CoA thioesterase  Acetylthio C40
   3 Hydroxy 4 acetylthiobutanyl CoA + H2O => 3 Hydroxy 4 acetylthiobutanoic acid + Coenzyme A + H+  (cytosol)